One subsystem of SRR9275246.asm1 (Gibbons-Lab/2021_microbiome_course_data), a genome-scale metabolic model of an organism or community that the file does not name: 88 reactions and 57 genes.
The model file names no subsystems; reactions are grouped by the subsystem or pathway that their identifiers have in BiGG, VMH, KEGG or MetaCyc, so a group may be only a fragment of its pathway.

1. S-Propane-1,2-diol facilitated transport
   (S)-Propane-1,2-diol [extracellular space] <=> (S)-Propane-1,2-diol [cytosol]
   Genes: k141_13_43

2. Lacaldehyde reductase (S-propane-1,2-diol forming), EC 1.1.1.77
   H+ + L-Lactaldehyde + NADH <=> (S)-Propane-1,2-diol + NAD+  (cytosol)
   Genes: k141_24_18 or k141_24_95

3. 2-dehydro-3-deoxy-D-arabinonate Aldolase
   2-dehydro-3-deoxy-D-arabinonate <=> Glycolaldehyde + Pyruvate  (cytosol)
   Genes: k141_30_52

4. Arbutin 6-phosphate glucohydrolase, EC 3.2.1.86
   Arbutin 6-phosphate + H2O => D-Glucose 6-phosphate + Hydroquinone  (cytosol)
   Genes: k141_25_8

5. Phosphoglucomutase, EC 5.4.2.2, 5.4.2.5, 5.4.2.8
   D-Glucose 1-phosphate <=> D-Glucose 6-phosphate  (cytosol)
   Genes: k141_19_24 or k141_25_83 or k141_30_58

6. N-acetylmuramate 6-phosphate hydrolase, EC 4.2.1.126
   N-acetylmuramate 6-phosphate + H2O => N-Acetyl-D-glucosamine 6-phosphate + D-Lactate  (cytosol)

7. N-acetylglucosamine-6-phosphate deacetylase, EC 3.5.1.25
   N-Acetyl-D-glucosamine 6-phosphate + H2O => Acetate + D-Glucosamine 6-phosphate  (cytosol)
   Genes: k141_30_183

8. Glucosamine-6-phosphate deaminase, EC 3.5.99.6
   D-Glucosamine 6-phosphate + H2O => D-Fructose 6-phosphate + Ammonium  (cytosol)
   Genes: k141_30_182

9. D-fructose 6-phosphate phosphatase
   D-Fructose 6-phosphate + H2O => D-Fructose + Phosphate  (cytosol)
   Genes: k141_25_4 or k141_28_12 or k141_5_17

10. Hexokinase (D-fructose:ATP), EC 2.7.1.1, 2.7.1.4
   ATP + D-Fructose => ADP + D-Fructose 6-phosphate + H+  (cytosol)
   Genes: k141_24_68 or k141_28_32 or k141_30_178

11. Mannose-6-phosphate isomerase, EC 5.3.1.8
   D-Mannose 6-phosphate <=> D-Fructose 6-phosphate  (cytosol)
   Genes: k141_11_42 or k141_11_68

12. Sorbitol-6-phosphate dehydrogenase, EC 1.1.1.140
   NAD+ + D-Sorbitol 6-phosphate <=> D-Fructose 6-phosphate + H+ + NADH  (cytosol)

13. N-acetylmannosamine 6-phosphate epimerase, EC 5.1.3.9
   N-Acetyl-D-mannosamine 6-phosphate <=> N-Acetyl-D-glucosamine 6-phosphate  (cytosol)
   Genes: k141_29_10

14. N-Acetylneuraminate lyase, EC 4.1.3.3
   N-Acetylneuraminate => N-Acetyl-D-mannosamine + Pyruvate  (cytosol)
   Genes: k141_30_52

15. N-acetyl-D-mannosamine kinase, EC 2.7.1.60
   N-Acetyl-D-mannosamine + ATP => N-Acetyl-D-mannosamine 6-phosphate + ADP + H+  (cytosol)
   Genes: k141_24_68 or k141_28_31

16. Adenosine hydrolase, EC 3.2.2.1, 3.2.2.7, 3.2.2.8
   Adenosine + H2O => Adenine + D-Ribose  (cytosol)
   Genes: k141_30_67

17. Alcohol dehydrogenase (methanol), EC 1.1.1.244
   Methanol + NAD+ <=> Formaldehyde + H+ + NADH  (cytosol)
   Genes: k141_24_95

18. Alcohol dehydrogenase (butanol), EC 1.1.1.-
   Butanol + NAD+ <=> Butanal + H+ + NADH  (cytosol)
   Genes: k141_19_76 or k141_24_95

19. Aldehyde dehydrogenase (butanal, NAD)
   Butanal + H2O + NAD+ => Butyrate (n-C4:0) + 2 H+ + NADH  (cytosol)
   Genes: k141_24_18

20. Aldehyde dehydrogenase (phenylacetaldehyde, NAD), EC 1.2.1.39, 1.2.1.5
   H2O + NAD+ + Phenylacetaldehyde <=> 2 H+ + NADH + Phenylacetic acid  (cytosol)
   Genes: k141_24_18

21. L-ascorbate 6-phosphate lactonase, EC 3.1.1.-
   L-ascorbate-6-phosphate + H2O => 3-keto-L-gulonate-6-phosphate + H+  (cytosol)

22. 3-keto-L-gulonate 6-phosphate decarboxylase, EC 4.1.1.85
   3-keto-L-gulonate-6-phosphate + H+ => CO2 + L-Xylulose 5-phosphate  (cytosol)

23. L-xylulose 5-phosphate 3-epimerase, EC 5.-.-.-, 5.1.3.22
   L-Xylulose 5-phosphate => L-Ribulose 5-phosphate  (cytosol)
   Genes: k141_29_34

24. L-ribulose-phosphate 4-epimerase, EC 5.1.3.4
   L-Ribulose 5-phosphate <=> D-Xylulose 5-phosphate  (cytosol)
   Genes: k141_29_33 or k141_6_22

25. 6-phospho-beta-glucosidase
   6-Phospho-beta-D-glucosyl-(1,4)-D-glucose + H2O => D-Glucose 6-phosphate + D-Glucose  (cytosol)
   Genes: k141_25_8

26. Diacetylchitobiose-6-phosphate hydrolase
   Diacetylchitobiose-6-phosphate + H2O => N-Acetyl-D-glucosamine 6-phosphate + N-Acetyl-D-glucosamine  (cytosol)

27. 2,5-diketo-D-gluconate reductase
   2,5-diketo-D-gluconate + H+ + NADPH => 2-Dehydro-L-gulonate + NADP+  (cytosol)
   Genes: k141_29_18 or k141_30_134

28. 2-Dehydro-L-gulonate reductase to gluconate (NADH)
   2-Dehydro-L-gulonate + H+ + NADH => D-Gluconate + NAD+  (cytosol)

29. Deoxyribokinase, EC 2.7.1.15
   ATP + Deoxyribose => 2-Deoxy-D-ribose 5-phosphate + ADP + H+  (cytosol)

30. Deoxyribose-phosphate aldolase, EC 4.1.2.4
   2-Deoxy-D-ribose 5-phosphate => Acetaldehyde + Glyceraldehyde 3-phosphate  (cytosol)

31. Aldehyde dehydrogenase (acetaldehyde, NAD), EC 1.2.1.3, 1.2.1.5
   Acetaldehyde + H2O + NAD+ => Acetate + 2 H+ + NADH  (cytosol)
   Genes: k141_24_18

32. Aldehyde dehydrogenase (acetaldehyde, NADP), EC 1.2.1.-, 1.2.1.4, 1.2.1.5
   Acetaldehyde + H2O + NADP+ => Acetate + 2 H+ + NADPH  (cytosol)
   Genes: k141_24_18

33. Glyceraldehyde-3-phosphate phosphatase
   Glyceraldehyde 3-phosphate + H2O => D-Glyceraldehyde + Phosphate  (cytosol)
   Genes: k141_5_17

34. Alcohol dehydrogenase (glycerol), EC 1.1.1.21, 1.1.1.72
   D-Glyceraldehyde + H+ + NADH <=> Glycerol + NAD+  (cytosol)
   Genes: k141_19_76 or k141_24_95 or k141_9_22

35. D-fructose 1-phosphate phosphatase
   D-Fructose 1-phosphate + H2O => D-Fructose + Phosphate  (cytosol)
   Genes: k141_25_4 or k141_28_12 or k141_5_17

36. L-fuculose 1-phosphate aldolase, EC 4.1.2.17
   L-Fuculose 1-phosphate <=> Dihydroxyacetone phosphate + L-Lactaldehyde  (cytosol)
   Genes: k141_29_33

37. Alkaline phosphatase, EC 3.1.3.1, 3.1.3.2
   Dihydroxyacetone phosphate + H2O => Dihydroxyacetone + Phosphate  (cytosol)
   Genes: k141_25_90

38. Dihydroxyacetone phosphotransferase, EC 2.7.1.121
   Dihydroxyacetone + Phosphoenolpyruvate => Dihydroxyacetone phosphate + Pyruvate  (cytosol)
   Genes: k141_25_25

39. Glycerol-3-phosphate dehydrogenase (NADP), EC 1.1.1.94
   Glycerol 3-phosphate + NADP+ <=> Dihydroxyacetone phosphate + H+ + NADPH  (cytosol)
   Genes: k141_13_27

40. Lactaldehyde dehydrogenase, EC 1.2.1.22
   H2O + L-Lactaldehyde + NAD+ => 2 H+ + L-Lactate + NADH  (cytosol)
   Genes: k141_24_18

41. Beta-fructofuranosidase, EC 3.2.1.26
   H2O + Sucrose 6-phosphate => D-Fructose + D-Glucose 6-phosphate  (cytosol)
   Genes: k141_30_125 or k141_30_126

42. Glycerol 2-phosphate phosphatase (periplasmic), EC 3.1.3.19
   Glycerol 2-phosphate + H2O => Glycerol + Phosphate  (periplasm)
   Genes: k141_25_90

43. Glycerol-3-phosphatase, EC 3.1.3.2, 3.1.3.21
   Glycerol 3-phosphate + H2O => Glycerol + Phosphate  (cytosol)
   Genes: k141_28_12

44. A-galactosidase (melibiose), EC 3.2.1.22
   H2O + Melibiose => D-Galactose + D-Glucose  (cytosol)
   Genes: k141_27_6 or k141_5_31

45. Galactokinase, EC 2.7.1.6
   ATP + D-Galactose <=> ADP + Alpha-D-Galactose 1-phosphate + H+  (cytosol)
   Genes: k141_30_23

46. Galactitol-1-phosphate dehydrogenase, EC 1.1.1.251
   Galactitol 1-phosphate + NAD+ <=> H+ + NADH + D-Tagatose 6-phosphate  (cytosol)
   Genes: k141_9_22

47. Phosphogluconate phosphatase
   6-Phospho-D-gluconate + H2O => D-Gluconate + Phosphate  (cytosol)
   Genes: k141_25_83

48. Hydroxypyruvate reductase (NADH), EC 1.1.1.26, 1.1.1.29, 1.1.1.81
   H+ + Hydroxypyruvate + NADH => (R)-Glycerate + NAD+  (cytosol)
   Genes: k141_30_156 or k141_30_161

49. Hydroxypyruvate reductase (NADPH), EC 1.1.1.79, 1.1.1.81
   H+ + Hydroxypyruvate + NADPH => (R)-Glycerate + NADP+  (cytosol)
   Genes: k141_30_161

50. Ketoinositol reductase
   2-Inosose + H+ + NADPH => Myo-Inositol + NADP+  (cytosol)
   Genes: k141_24_52

51. B-galactosidase, EC 3.2.1.108, 3.2.1.23
   H2O + Lactose => D-Galactose + D-Glucose  (cytosol)
   Genes: k141_24_10 or k141_24_102

52. B-galactosidase, EC 3.2.1.108, 3.2.1.23
   H2O + Lactose => D-Galactose + D-Glucose  (periplasm)

53. Lyxose isomerase, EC 5.3.1.-
   L-Lyxose => L-Xylulose  (cytosol)

54. L-xylulokinase, EC 2.7.1.53
   ATP + L-Xylulose => ADP + H+ + L-Xylulose 5-phosphate  (cytosol)
   Genes: k141_29_35

55. Malate decarboxylating oxidoreductase (decarboxylating), EC 1.1.1.83
   D-Malate + NAD+ => CO2 + NADH + Pyruvate  (cytosol)
   Genes: k141_30_15

56. 3-Methylbutanoyl-CoA:(acceptor) 2,3-oxidoreductase, EC 1.3.8.4, 1.3.8.7, 1.3.99.10
   FAD + Isovaleryl-CoA <=> 3-Methylbut-2-enoyl-CoA + FADH2  (cytosol)

57. 2-methylcitrate dehydratase, EC 4.2.1.79
   2-Methylcitrate => Cis-2-Methylaconitate + H2O  (cytosol)

58. 2-methylisocitrate dehydratase, EC 4.2.1.99
   Cis-2-Methylaconitate + H2O <=> Methylisocitrate  (cytosol)
   Genes: k141_30_236

59. Methylmalonyl-CoA decarboxylase, EC 4.1.1.41, 4.1.1.9
   H+ + (S)-Methylmalonyl-CoA => CO2 + Propanoyl-CoA  (cytosol)
   Genes: k141_19_146

60. Phosphate acetyltransferase, EC 2.3.1.222, 2.3.1.8
   Phosphate + Propanoyl-CoA => CoA + Propanoyl phosphate  (cytosol)
   Genes: k141_30_372

61. Propionate kinase, EC 2.7.2.15
   ADP + Propanoyl phosphate <=> ATP + Propionate (n-C3:0)  (cytosol)
   Genes: k141_30_371

62. Maltose trehalose isomerase, EC 5.4.99.16
   Trehalose <=> Maltose  (cytosol)
   Genes: k141_24_42

63. Amylomaltase (maltotriose), EC 2.4.1.25
   Maltose + Maltotriose => D-Glucose + Maltotetraose  (cytosol)
   Genes: k141_19_81

64. Amylomaltase (maltotetraose), EC 2.4.1.25
   Maltose + Maltotetraose => D-Glucose + Maltopentaose  (cytosol)
   Genes: k141_19_81

65. Amylomaltase (maltopentaose), EC 2.4.1.25
   Maltose + Maltopentaose => D-Glucose + Maltohexaose  (cytosol)
   Genes: k141_19_81

66. Amylomaltase (maltohexaose), EC 2.4.1.25
   Maltose + Maltohexaose => D-Glucose + Maltoheptaose  (cytosol)
   Genes: k141_19_81

67. Maltodextrin glucosidase (maltoheptaose), EC 3.2.1.20
   H2O + Maltoheptaose => D-Glucose + Maltohexaose  (cytosol)
   Genes: k141_24_42 or k141_5_31

68. Maltodextrin glucosidase (maltohexaose), EC 3.2.1.20
   H2O + Maltohexaose => D-Glucose + Maltopentaose  (cytosol)
   Genes: k141_24_42 or k141_5_31

69. Maltodextrin glucosidase (maltopentaose), EC 3.2.1.20, 3.2.1.74
   H2O + Maltopentaose => D-Glucose + Maltotetraose  (cytosol)
   Genes: k141_24_42 or k141_5_31

70. Maltodextrin glucosidase (maltotetraose)
   H2O + Maltotetraose => D-Glucose + Maltotriose  (cytosol)
   Genes: k141_24_42 or k141_5_31

71. Maltodextrin glucosidase (maltotriose), EC 3.2.1.20
   H2O + Maltotriose => D-Glucose + Maltose  (cytosol)
   Genes: k141_24_42 or k141_5_31

72. Maltodextrin phosphorylase (maltopentaose), EC 2.4.1.1
   Maltopentaose + Phosphate <=> D-Glucose 1-phosphate + Maltotetraose  (cytosol)
   Genes: k141_20_131

73. Maltodextrin phosphorylase (maltohexaose), EC 2.4.1.1
   Maltohexaose + Phosphate <=> D-Glucose 1-phosphate + Maltopentaose  (cytosol)
   Genes: k141_20_131

74. Maltodextrin phosphorylase (maltoheptaose), EC 2.4.1.1
   Maltoheptaose + Phosphate <=> D-Glucose 1-phosphate + Maltohexaose  (cytosol)
   Genes: k141_20_131

75. 2-Oxobutanoate formate lyase, EC 2.3.1.54
   2-Oxobutanoate + CoA => Formate + Propanoyl-CoA  (cytosol)
   Genes: k141_10_10 or (k141_10_10 and k141_10_9) or (k141_10_10 and k141_30_72)

76. Oxalyl-CoA decarboxylase, EC 4.1.1.8
   H+ + Oxalyl-CoA => CO2 + Formyl-CoA(4-)  (cytosol)

77. Phosphoglycolate phosphatase, EC 3.1.3.18
   2-Phosphoglycolate + H2O => Glycolate + Phosphate  (cytosol)
   Genes: k141_20_30 or k141_25_83 or k141_5_17

78. Phosphomannomutase, EC 5.4.2.8
   D-Mannose 1-phosphate <=> D-Mannose 6-phosphate  (cytosol)
   Genes: k141_11_68 or k141_19_24 or k141_30_58

79. Mannose 6-phosphate phosphatase
   H2O + D-Mannose 6-phosphate => D-Mannose + Phosphate  (cytosol)
   Genes: k141_25_4 or k141_28_12 or k141_5_17

80. Hexokinase (D-mannose:ATP), EC 2.7.1.1, 2.7.1.7
   ATP + D-Mannose => ADP + H+ + D-Mannose 6-phosphate  (cytosol)
   Genes: k141_24_68 or k141_28_32

81. Propane-1,2-diol:NADP+ 1-oxidoreductase, EC 1.1.1
   H+ + D-Lactaldehyde + NADPH => (R)-Propane-1,2-diol + NADP+  (cytosol)
   Genes: k141_30_134

82. Phosphopentomutase, EC 5.4.2.2, 5.4.2.7
   Alpha-D-Ribose 1-phosphate <=> Alpha-D-Ribose 5-phosphate  (cytosol)
   Genes: k141_19_24 or k141_30_58

83. Ribose 5-phosphate phosphatase
   H2O + Alpha-D-Ribose 5-phosphate => Phosphate + D-Ribose  (cytosol)
   Genes: k141_25_4 or k141_28_12 or k141_5_17

84. Ribose 5-phosphate phosphatase
   H2O + Alpha-D-Ribose 5-phosphate => Phosphate + D-Ribose  (periplasm)
   Genes: k141_25_90

85. Ribulose-5-Phosphate Phosphatase
   H2O + D-Ribulose 5-phosphate => Phosphate + D-Ribulose  (cytosol)
   Genes: k141_5_17

86. Sucrose hydrolyzing enzyme, EC 2.4.1.10, 2.4.1.4, 2.4.1.9, 3.2.1.10, 3.2.1.20, 3.2.1.26, 3.2.1.48
   H2O + Sucrose => D-Fructose + D-Glucose  (cytosol)
   Genes: k141_24_42 or k141_30_126

87. Trehalose-6-phosphate hydrolase, EC 3.2.1.122, 3.2.1.93
   H2O + Alpha,alpha'-Trehalose 6-phosphate => D-Glucose 6-phosphate + D-Glucose  (cytosol)
   Genes: k141_24_42

88. UDPglucose 4-epimerase, EC 5.1.3.2
   UDPglucose <=> UDPgalactose  (cytosol)
   Genes: k141_24_97 or k141_27_100 or k141_28_28

Subsystem: Alternate Carbon Metabolism